A KEGG organism pathway
Organism: Tolypothrix sp. PCC 7712 (Prokaryotes > Bacteria > Cyanobacteriota > Tolypothrix)
Projected from a reference pathway through KEGG orthologs, so not all of it need apply to this organism.

## Reaction sequence 1 (genes listed for only part of it)
1) L-Glutamate => 4-Aminobutanoate. Reaction R00261. No gene is listed for this step.
2) 4-Aminobutanoate <=> Succinate semialdehyde. 4-Aminobutanoate + 2-Oxoglutarate <=> Succinate semialdehyde + L-Glutamate (R01648, EC 2.6.1.19). Catalysed by 4-aminobutyrate aminotransferase: HGR01_19325.
3) Succinate semialdehyde => Succinate. Succinate semialdehyde + NAD+ + H2O <=> Succinate + NADH + H+ (R00713, EC 1.2.1.16). Catalysed by succinate-semialdehyde dehydrogenase / glutarate-semialdehyde dehydrogenase: HGR01_00350. Alternatively: Succinate semialdehyde + NADP+ + H2O <=> Succinate + NADPH + H+ (R00714, EC 1.2.1.16, 1.2.1.79). Catalysed by succinate-semialdehyde dehydrogenase / glutarate-semialdehyde dehydrogenase: HGR01_00350.

## Further reactions
L-Glutamate <=> Ammonia + 2-Oxoglutarate. L-Glutamate + NAD+ + H2O <=> 2-Oxoglutarate + Ammonia + NADH + H+ (R00243, EC 1.4.1.3). Catalysed by glutamate dehydrogenase (NAD(P)+): HGR01_09205.
L-Glutamate <=> Ammonia + 2-Oxoglutarate. L-Glutamate + NADP+ + H2O <=> 2-Oxoglutarate + Ammonia + NADPH + H+ (R00248, EC 1.4.1.3). Catalysed by glutamate dehydrogenase (NAD(P)+): HGR01_09205.
L-Glutamate => L-Glutamine. ATP + L-Glutamate + Ammonia <=> ADP + Orthophosphate + L-Glutamine (R00253, EC 6.3.1.2). Catalysed by glutamine synthetase: glnA (HGR01_20770).
L-Glutamine => Ammonia + L-Glutamate. L-Glutamine + H2O <=> L-Glutamate + Ammonia (R00256, EC 3.5.1.2, 6.3.5.5). Catalysed by glutaminase: glsA (HGR01_16515), glsA (HGR01_19225); carbamoyl-phosphate synthase large subunit: carB (HGR01_30895); carbamoyl-phosphate synthase small subunit: carA (HGR01_12190); phosphoribosylformylglycinamidine synthase subunit PurQ / glutaminase: purQ (HGR01_12110).
L-Glutamine => Carbamoyl phosphate. 2 ATP + L-Glutamine + HCO3- + H2O <=> 2 ADP + Orthophosphate + L-Glutamate + Carbamoyl phosphate (R00575, EC 6.3.5.5). Catalysed by carbamoyl-phosphate synthase large subunit: carB; carbamoyl-phosphate synthase small subunit: carA.
L-Glutamine => D-Glucosamine 6-phosphate. L-Glutamine + D-Fructose 6-phosphate <=> L-Glutamate + D-Glucosamine 6-phosphate (R00768, EC 2.6.1.16). Catalysed by glutamine---fructose-6-phosphate transaminase (isomerizing): glmS (HGR01_09195).
L-Glutamine => 5-Phosphoribosylamine. 5-Phosphoribosylamine + Diphosphate + L-Glutamate <=> L-Glutamine + 5-Phospho-alpha-D-ribose 1-diphosphate + H2O (R01072, EC 2.4.2.14). Catalysed by amidophosphoribosyltransferase: HGR01_30215.
(S)-1-Pyrroline-5-carboxylate <=> L-Glutamate. (S)-1-Pyrroline-5-carboxylate + NAD+ + 2 H2O <=> L-Glutamate + NADH + H+ (R00707, EC 1.2.1.88). Catalysed by RHH-type transcriptional regulator, proline utilization regulon repressor / proline dehydrogenase / delta 1-pyrroline-5-carboxylate dehydrogenase: pruA (HGR01_11295).
(S)-1-Pyrroline-5-carboxylate <=> L-Glutamate. (S)-1-Pyrroline-5-carboxylate + NADP+ + 2 H2O <=> L-Glutamate + NADPH + H+ (R00708, EC 1.2.1.88). Catalysed by RHH-type transcriptional regulator, proline utilization regulon repressor / proline dehydrogenase / delta 1-pyrroline-5-carboxylate dehydrogenase: pruA.
Pyruvate => L-Alanine. L-Alanine + NAD+ + H2O <=> Pyruvate + Ammonia + NADH + H+ (R00396, EC 1.4.1.1). Catalysed by alanine dehydrogenase: ald (HGR01_10990).
L-Alanine => Pyruvate. L-Alanine + Glyoxylate <=> Pyruvate + Glycine (R00369, EC 2.6.1.44). Catalysed by alanine-glyoxylate transaminase / serine-glyoxylate transaminase / serine-pyruvate transaminase: HGR01_13100.
L-Aspartate <=> Oxaloacetate. L-Aspartate + 2-Oxoglutarate <=> Oxaloacetate + L-Glutamate (R00355, EC 2.6.1.1). Catalysed by aspartate aminotransferase: HGR01_17755.
L-Aspartate => Oxaloacetate. L-Aspartate + H2O + Oxygen <=> Oxaloacetate + Ammonia + Hydrogen peroxide (R00357, EC 1.4.3.16, 1.4.3.2). Catalysed by L-aspartate oxidase: nadB (HGR01_35450); L-amino-acid oxidase: HGR01_19995.
L-Asparagine => L-Aspartate. L-Asparagine + H2O <=> L-Aspartate + Ammonia (R00485, EC 3.5.1.1). Catalysed by L-asparaginase: HGR01_14390; L-asparaginase / beta-aspartyl-peptidase: HGR01_24920.
N-Acetyl-L-aspartate => L-Aspartate. N-Acetyl-L-aspartate + H2O <=> Acetate + L-Aspartate (R00488, EC 3.5.1.15). Catalysed by aspartoacylase: HGR01_17800.
L-Aspartate => Fumarate. L-Aspartate <=> Fumarate + Ammonia (R00490, EC 4.3.1.1). Catalysed by aspartate ammonia-lyase: HGR01_15450.
L-Aspartate <=> L-Asparagine. ATP + L-Aspartate + L-Glutamine + H2O <=> AMP + Diphosphate + L-Asparagine + L-Glutamate (R00578, EC 6.3.5.4). Catalysed by asparagine synthase (glutamine-hydrolysing): asnB (HGR01_32780).
L-Aspartate => N6-(1,2-Dicarboxyethyl)-AMP. GTP + IMP + L-Aspartate <=> GDP + Orthophosphate + N6-(1,2-Dicarboxyethyl)-AMP (R01135, EC 6.3.4.4). Catalysed by adenylosuccinate synthase: HGR01_12040.
N6-(1,2-Dicarboxyethyl)-AMP => Fumarate. N6-(1,2-Dicarboxyethyl)-AMP <=> Fumarate + AMP (R01083, EC 4.3.2.2). Catalysed by adenylosuccinate lyase: HGR01_07875.
L-Aspartate => N-Carbamoyl-L-aspartate. Carbamoyl phosphate + L-Aspartate <=> Orthophosphate + N-Carbamoyl-L-aspartate (R01397, EC 2.1.3.2). Catalysed by aspartate carbamoyltransferase catalytic subunit: HGR01_25410.
L-Aspartate => N-(L-Arginino)succinate. ATP + L-Citrulline + L-Aspartate <=> AMP + Diphosphate + N-(L-Arginino)succinate (R01954, EC 6.3.4.5). Catalysed by argininosuccinate synthase: HGR01_07795.
N-(L-Arginino)succinate => Fumarate. N-(L-Arginino)succinate <=> Fumarate + L-Arginine (R01086, EC 4.3.2.1). Catalysed by argininosuccinate lyase: argH (HGR01_31090).

The pathway described above: Alanine, aspartate and glutamate metabolism - Tolypothrix sp. PCC 7712
KEGG pathway toz00250
Class: Metabolism > Amino acid metabolism
